One subsystem of BT (cumbof/muODE), a genome-scale metabolic model of an organism or community that the file does not name: 6 reactions and 2 genes.

reaction | equation | compartment | EC | gene rule | PMID
Dodecanoyl-[acyl-carrier-protein] hydrolase | H2O + Dodecanoyl-ACP => H+ + ACP + ddca | cytosol | 3.1.2.21 | CP092641_1_368 or CP092641_1_3821 | -
fatty-acyl-ACP hydrolase | H2O + Decanoyl-ACP => H+ + ACP + Decanoate | cytosol | 3.1.2.14 | - | -
fatty-acyl-ACP hydrolase | H2O + Myristoyl-ACP => H+ + ACP + Myristic acid | cytosol | 3.1.2.14 | - | -
fatty-acyl-ACP hydrolase | H2O + Octanoyl-ACP => H+ + ACP + octanoate | cytosol | 3.1.2.14 | - | -
fatty-acyl-ACP hydrolase | H2O + Octadecanoyl-ACP => H+ + ACP + ocdca | cytosol | 3.1.2.14 | - | -
RXN-9548 | H2O + Stearoyl-[acyl-carrier protein] => H+ + ACP + ocdca | cytosol | 3.1.2.14 | - | -

Subsystem: palmitoleate biosynthesis II (plants and bacteria)